# Vitamin B6 metabolism - Yersinia pestis A1122
KEGG pathway ypt00750
Organism: Yersinia pestis A1122 (Prokaryotes > Bacteria > Enterobacteria > Yersinia)
Genes are placed on KEGG's reference pathway by orthology. The organism may not use every step.
Class: Metabolism > Metabolism of cofactors and vitamins

Pyridoxal phosphate biosynthesis, erythrose-4P => pyridoxal-P (module M00124, complete in this genome):
1. D-Erythrose 4-phosphate <=> 4-Phospho-D-erythronate. D-Erythrose 4-phosphate + NAD+ + H2O <=> 4-Phospho-D-erythronate + NADH + H+ (R01825, EC 1.2.1.72). Catalysed by D-erythrose 4-phosphate dehydrogenase: A1122_00395.
2. 4-Phospho-D-erythronate <=> 2-Oxo-3-hydroxy-4-phosphobutanoate. 4-Phospho-D-erythronate + NAD+ <=> 2-Oxo-3-hydroxy-4-phosphobutanoate + NADH + H+ (R04210, EC 1.1.1.290). Catalysed by erythronate-4-phosphate dehydrogenase: A1122_12220.
3. 2-Oxo-3-hydroxy-4-phosphobutanoate <=> O-Phospho-4-hydroxy-L-threonine. O-Phospho-4-hydroxy-L-threonine + 2-Oxoglutarate <=> 2-Oxo-3-hydroxy-4-phosphobutanoate + L-Glutamate (R05085, EC 2.6.1.52). Catalysed by phosphoserine aminotransferase: A1122_19070.
4. O-Phospho-4-hydroxy-L-threonine => 2-Amino-3-oxo-4-phosphonooxybutyrate. O-Phospho-4-hydroxy-L-threonine + NAD+ <=> 2-Amino-3-oxo-4-phosphonooxybutyrate + NADH + H+ (R05681, EC 1.1.1.262). Catalysed by 4-hydroxythreonine-4-phosphate dehydrogenase: pdxA (A1122_02620).
5. 2-Amino-3-oxo-4-phosphonooxybutyrate => 3-Amino-2-oxopropyl phosphate. 2-Amino-3-oxo-4-phosphonooxybutyrate <=> 3-Amino-2-oxopropyl phosphate + CO2 (R07406, EC 1.1.1.262). Catalysed by 4-hydroxythreonine-4-phosphate dehydrogenase: pdxA.
6. 3-Amino-2-oxopropyl phosphate => Pyridoxine phosphate. 3-Amino-2-oxopropyl phosphate + 1-Deoxy-D-xylulose 5-phosphate <=> Pyridoxine phosphate + Orthophosphate + 2 H2O (R05838, EC 2.6.99.2). Catalysed by pyridoxine 5-phosphate synthase: A1122_11975.
7. Pyridoxine phosphate => Pyridoxal phosphate. Pyridoxine phosphate + Oxygen <=> Hydrogen peroxide + Pyridoxal phosphate (R00278, EC 1.4.3.5). Catalysed by pyridoxamine 5'-phosphate oxidase: A1122_14290.

Further reactions:
O-Phospho-4-hydroxy-L-threonine => 4-Hydroxy-L-threonine. O-Phospho-4-hydroxy-L-threonine + H2O <=> 4-Hydroxy-L-threonine + Orthophosphate (R05086, EC 4.2.3.1). Catalysed by threonine synthase: A1122_02775.
Pyridoxal => Pyridoxal phosphate. ATP + Pyridoxal <=> ADP + Pyridoxal phosphate (R00174, EC 2.7.1.35). Catalysed by pyridoxine kinase: A1122_14300.
Pyridoxine <=> Pyridoxal. Pyridoxine + Oxygen <=> Pyridoxal + Hydrogen peroxide (R01711, EC 1.4.3.5). Catalysed by pyridoxamine 5'-phosphate oxidase: A1122_14290.
Pyridoxine => Pyridoxine phosphate. ATP + Pyridoxine <=> ADP + Pyridoxine phosphate (R01909, EC 2.7.1.35). Catalysed by pyridoxine kinase: A1122_14300.
Pyridoxamine phosphate => Pyridoxal phosphate. Pyridoxamine phosphate + H2O + Oxygen <=> Pyridoxal phosphate + Ammonia + Hydrogen peroxide (R00277, EC 1.4.3.5). Catalysed by pyridoxamine 5'-phosphate oxidase: A1122_14290.
Pyridoxamine <=> Pyridoxal. Pyridoxamine + H2O + Oxygen <=> Pyridoxal + Ammonia + Hydrogen peroxide (R01710, EC 1.4.3.5). Catalysed by pyridoxamine 5'-phosphate oxidase: A1122_14290.
Pyridoxamine => Pyridoxamine phosphate. ATP + Pyridoxamine <=> ADP + Pyridoxamine phosphate (R02493, EC 2.7.1.35). Catalysed by pyridoxine kinase: A1122_14300.

Modules complete in this genome:
Pyridoxal phosphate biosynthesis, erythrose-4P => pyridoxal-P (M00124)
